# Carbon fixation pathways in prokaryotes - Achromobacter xylosoxidans NCTC10807
KEGG pathway axx00720
Organism: Achromobacter xylosoxidans NCTC10807 (Prokaryotes > Bacteria > Betaproteobacteria > Achromobacter)
Projected from a reference pathway through KEGG orthologs, so not all of it need apply to this organism.
Class: Metabolism > Energy metabolism

Phosphate acetyltransferase-acetate kinase pathway, acetyl-CoA => acetate (module M00579, complete in this genome)
Step 1: Acetyl-CoA <=> Acetyl phosphate. Acetyl-CoA + Orthophosphate <=> CoA + Acetyl phosphate (R00230, EC 2.3.1.8). Catalysed by phosphate acetyltransferase: pta_1 (ERS451415_03131), pta_2 (ERS451415_04953).
Step 2: Acetyl phosphate <=> Acetate. ATP + Acetate <=> ADP + Acetyl phosphate (R00315, EC 2.7.2.1). Catalysed by acetate kinase: ackA (ERS451415_04954).

Reductive citrate cycle (Arnon-Buchanan cycle) (module M00173, partly present)
Step 1: Acetyl-CoA => Pyruvate. Reaction R01196 or R10866. No gene is listed for this step.
Step 2: Pyruvate => Phosphoenolpyruvate. ATP + Pyruvate + H2O <=> AMP + Phosphoenolpyruvate + Orthophosphate (R00199, EC 2.7.9.2). Catalysed by pyruvate, water dikinase: ppsA_2 (ERS451415_02498).
Step 3: Phosphoenolpyruvate => Oxaloacetate. Orthophosphate + Oxaloacetate <=> H2O + Phosphoenolpyruvate + CO2 (R00345, EC 4.1.1.31). Catalysed by phosphoenolpyruvate carboxylase: ppc (ERS451415_05637).
Step 4: Oxaloacetate => (S)-Malate. (S)-Malate + NAD+ <=> Oxaloacetate + NADH + H+ (R00342, EC 1.1.1.37). Catalysed by malate dehydrogenase: mdh_2 (ERS451415_01526).
Step 5: (S)-Malate <=> Fumarate. (S)-Malate <=> Fumarate + H2O (R01082, EC 4.2.1.2). Catalysed by fumarate hydratase, class I: fumB (ERS451415_00885); fumarate hydratase, class II: fumC (ERS451415_00917).
Step 6: Fumarate <=> Succinate. Quinone + Succinate <=> Hydroquinone + Fumarate (R02164, EC 1.3.5.1). Catalysed by succinate dehydrogenase flavoprotein subunit: sdhA (ERS451415_01530); succinate dehydrogenase iron-sulfur subunit: sdhB (ERS451415_01531); succinate dehydrogenase cytochrome b subunit: sdhC (ERS451415_01528); succinate dehydrogenase membrane anchor subunit: sdhD (ERS451415_01529).
Step 7: Succinate => Succinyl-CoA. ATP + Succinate + CoA <=> ADP + Orthophosphate + Succinyl-CoA (R00405, EC 6.2.1.5). Catalysed by succinyl-CoA synthetase alpha subunit: sucD (ERS451415_01752); succinyl-CoA synthetase beta subunit: sucC (ERS451415_01751).
Step 8: Succinyl-CoA => 2-Oxoglutarate. Reaction R01197. No gene is listed for this step.
Step 9: 2-Oxoglutarate => Isocitrate. Isocitrate + NADP+ <=> 2-Oxoglutarate + CO2 + NADPH + H+ (R00267, EC 1.1.1.42). Catalysed by isocitrate dehydrogenase: icd_1 (ERS451415_01224), icd_2 (ERS451415_02963).
Step 10: Isocitrate => cis-Aconitate. Isocitrate <=> cis-Aconitate + H2O (R01900, EC 4.2.1.3). Catalysed by aconitate hydratase: citB_1 (ERS451415_04304), citB_2 (ERS451415_05148); aconitate hydratase 2 / 2-methylisocitrate dehydratase: acnB (ERS451415_04740).
Step 11: cis-Aconitate => Citrate. Citrate <=> cis-Aconitate + H2O (R01325, EC 4.2.1.3). Catalysed by aconitate hydratase: citB_1, citB_2; aconitate hydratase 2 / 2-methylisocitrate dehydratase: acnB.
Step 12: Citrate => (3S)-Citryl-CoA. Reaction R01322. No gene is listed for this step.
Step 13: (3S)-Citryl-CoA => Oxaloacetate + Acetyl-CoA. Reaction R00354. No gene is listed for this step.

Further reactions
* Acetyl-CoA => Malonyl-CoA. ATP + Acetyl-CoA + HCO3- <=> ADP + Orthophosphate + Malonyl-CoA (R00742, EC 6.4.1.2). Catalysed by acetyl-CoA carboxylase, biotin carboxylase subunit: accC_2 (ERS451415_00635), accC_1 (ERS451415_00214); acetyl-CoA carboxylase carboxyl transferase subunit alpha: accA (ERS451415_04432); acetyl-CoA carboxylase carboxyl transferase subunit beta: accD (ERS451415_01437); acetyl-CoA carboxylase biotin carboxyl carrier protein: accB_2 (ERS451415_00634), accB_1 (ERS451415_00213).
* Acetoacetyl-CoA => Acetyl-CoA. 2 Acetyl-CoA <=> CoA + Acetoacetyl-CoA (R00238, EC 2.3.1.16, 2.3.1.9). Catalysed by acetyl-CoA C-acetyltransferase: thlA_2 (ERS451415_04113), ERS451415_02304, bktB (ERS451415_04665), thlA_1 (ERS451415_00117), phbA (ERS451415_04373), pcaF_1 (ERS451415_03291), pcaF_3 (ERS451415_04106), ERS451415_00110.
* 10-Formyltetrahydrofolate => 5,10-Methenyltetrahydrofolate. 5,10-Methenyltetrahydrofolate + H2O <=> 10-Formyltetrahydrofolate + H+ (R01655, EC 3.5.4.9). Catalysed by methylenetetrahydrofolate dehydrogenase (NADP+) / methenyltetrahydrofolate cyclohydrolase: folD (ERS451415_02397).
* 5,10-Methenyltetrahydrofolate => 5,10-Methylenetetrahydrofolate. 5,10-Methylenetetrahydrofolate + NADP+ <=> 5,10-Methenyltetrahydrofolate + NADPH (R01220, EC 1.5.1.5). Catalysed by methylenetetrahydrofolate dehydrogenase (NADP+) / methenyltetrahydrofolate cyclohydrolase: folD.
* 5,10-Methylenetetrahydrofolate => 5-Methyltetrahydrofolate. 5-Methyltetrahydrofolate + NAD+ <=> 5,10-Methylenetetrahydrofolate + NADH + H+ (R07168, EC 1.5.1.54). Catalysed by methylenetetrahydrofolate reductase (NADH): ERS451415_03372, metF (ERS451415_05974).
* Acetate => Acetyl-CoA. ATP + Acetate + CoA <=> AMP + Diphosphate + Acetyl-CoA (R00235, EC 6.2.1.1). Catalysed by acetyl-CoA synthetase: bclA_3 (ERS451415_02194), acsA_2 (ERS451415_01485), bclA_2 (ERS451415_01515).

Modules complete in this genome
* Phosphate acetyltransferase-acetate kinase pathway, acetyl-CoA => acetate (M00579)
